modelPP_SOD (edkerk/pcSecYeastSpecies): Reactions with no subsystem (part 114 of 128)
Organism: Komagataella phaffii GS115
18082 reactions and 849 genes.

16870. r_PAS_chr3_0534_subunit_degradation
   351 H2O + 351 ATP + PAS_chr3_0534_subunit → 351 H+ + 351 Phosphate + 20 L-Glutamine + 28 L-Glutamate + 351 ADP + 8 L-Methionine + 10 L-Serine + 13 L-Alanine + 14 L-Aspartate + 13 Glycine + 7 L-Asparagine + 16 L-Arginine + 7 L-Phenylalanine + 23 L-Lysine + 9 L-Tyrosine + 11 L-Threonine + 4 L-Cysteine + 21 L-Leucine + 4 L-Histidine + 17 L-Valine + 29 L-Proline + 17 L-Isoleucine  (cytoplasm)

16871. PAS_chr3_0614 folding into c (PAS_chr3_0614_folding_c)
   PAS_chr3_0614_peptide → PAS_chr3_0614_folding  (cytoplasm)

16872. PAS_chr3_0614 Misfolding (PAS_chr3_0614_misfold_c)
   PAS_chr3_0614_folding → PAS_chr3_0614_misfolding  (cytoplasm)

16873. PAS_chr3_0614 Misfolding (PAS_chr3_0614_degradation_misfolding_c)
   PAS_chr3_0614_misfolding → PAS_chr3_0614_subunit  (cytoplasm)

16874. r_PAS_chr3_0614_subunit_degradation
   1248 H2O + 1248 ATP + PAS_chr3_0614_subunit → 1248 H+ + 1248 Phosphate + 60 L-Glutamine + 53 L-Glutamate + 1248 ADP + 14 L-Methionine + 70 L-Serine + 71 L-Alanine + 49 L-Aspartate + 65 Glycine + 60 L-Asparagine + 46 L-Arginine + 3 L-Tryptophan + 38 L-Phenylalanine + 34 L-Lysine + 41 L-Tyrosine + 45 L-Threonine + 11 L-Cysteine + 104 L-Leucine + 15 L-Histidine + 59 L-Valine + 73 L-Proline + 50 L-Isoleucine  (cytoplasm)

16875. PAS_chr3_0685 signal peptide recognition (PAS_chr3_0685_co_translation_TC_sec_SRPC_complex)
   PAS_chr3_0685_peptide → PAS_chr3_0685_translocate_1  (cytoplasm)

16876. PAS_chr3_0685 signal peptide recognition (PAS_chr3_0685_co_translation_TC_sec_SRC_complex)
   PAS_chr3_0685_translocate_1 → PAS_chr3_0685_translocate_2  (cytoplasm)

16877. Biding of PAS_chr3_0685-SRPC-SRC to the translocator SEC61C SRCPC and SRC dissociation (PAS_chr3_0685_co_translation_TC_sec_SEC61C_complex)
   2 H2O + 2 GTP + PAS_chr3_0685_translocate_2 → H+ + 2 Phosphate + 2 GDP + PAS_chr3_0685_translocate_3  (cytoplasm)

16878. Biding of PAS_chr3_0685-SRPC-SRC to the translocator SEC61C alternative SRCPC and SRC dissociation (PAS_chr3_0685_co_translation_TC_sec_SSH1C_complex)
   2 H2O + 2 GTP + PAS_chr3_0685_translocate_2 → H+ + 2 Phosphate + 2 GDP + PAS_chr3_0685_translocate_3  (cytoplasm)

16879. PAS_chr3_0690 folding into c (PAS_chr3_0690_folding_c)
   PAS_chr3_0690_peptide → PAS_chr3_0690_folding  (cytoplasm)

16880. PAS_chr3_0690 Misfolding (PAS_chr3_0690_misfold_c)
   PAS_chr3_0690_folding → PAS_chr3_0690_misfolding  (cytoplasm)

16881. PAS_chr3_0690 Misfolding (PAS_chr3_0690_degradation_misfolding_c)
   PAS_chr3_0690_misfolding → PAS_chr3_0690_subunit  (cytoplasm)

16882. r_PAS_chr3_0690_subunit_degradation
   380 H2O + 380 ATP + PAS_chr3_0690_subunit → 380 H+ + 380 Phosphate + 23 L-Glutamine + 29 L-Glutamate + 380 ADP + 2 L-Methionine + 31 L-Serine + 17 L-Alanine + 14 L-Aspartate + 15 Glycine + 10 L-Asparagine + 10 L-Arginine + 2 L-Tryptophan + 11 L-Phenylalanine + 10 L-Lysine + 14 L-Tyrosine + 9 L-Threonine + L-Cysteine + 41 L-Leucine + 10 L-Histidine + 20 L-Valine + 5 L-Proline + 20 L-Isoleucine  (cytoplasm)

16883. PAS_chr3_0787_Post_translation_PSTA_sec_RAC_complex
   PAS_chr3_0787_peptide → PAS_chr3_0787_translocate_1  (cytoplasm)

16884. PAS_chr3_0787_Post_translation_PSTA_sec_Ssa1_Ydj1_Snl1_complex
   H2O + ATP + PAS_chr3_0787_translocate_1 → H+ + Phosphate + ADP + PAS_chr3_0787_translocate_2  (cytoplasm)

16885. PAS_chr3_0787_Post_translation_PSTA_sec_SEC61SEC63C_complex
   PAS_chr3_0787_translocate_2 → PAS_chr3_0787_translocate_3  (cytoplasm)

16886. PAS_chr3_0787_OG_EROG_Pmt2p_Pmt5p_Pmt1p_Pmt6p_Pmt4p_complex ER O-glycosylation (PAS_chr3_0787_OG_EROG_sec_Pmt2p_Pmt5p_Pmt1p_Pmt6p_Pmt4p_complex)
   Dolichyl phosphate D-mannose + PAS_chr3_0787 → Dolichyl phosphate + PAS_chr3_0787_OG_M1  (endoplasmic reticulum)

16887. PAS_chr3_0787_OG_M1_ERNG_NG_OSTC_complex ER N-glycosylation (PAS_chr3_0787_ERNG_NG_sec_OSTC_complex)
   3 (Glc)3(GlcNAc)2(Man)9(PP-Dol)1 + PAS_chr3_0787_OG_M1 → 3 Dolichyl phosphate + PAS_chr3_0787_OG_M1_G3M9  (endoplasmic reticulum)

16888. PAS_chr3_0787_OG_M1_ERNG_FLI_NG_Cwh41p_complex ER Glycan trimming I (PAS_chr3_0787_ERNG_FLI_NG_sec_Cwh41p_complex)
   3 H2O + PAS_chr3_0787_OG_M1_G3M9 → 3 D-Glucose + PAS_chr3_0787_OG_M1_G2M9  (endoplasmic reticulum)

16889. PAS_chr3_0787_OG_M1_ERNG_FLII_NG_Rot2p_complex ER Glycan trimming II (PAS_chr3_0787_ERNG_FLII_NG_sec_Rot2p_complex)
   3 H2O + PAS_chr3_0787_OG_M1_G2M9 → 3 D-Glucose + PAS_chr3_0787_OG_M1_G1M9  (endoplasmic reticulum)

16890. PAS_chr3_0787_OG_M1_ERNG_FLIII_NG_Rot2p_complex ER Glycan trimming III (PAS_chr3_0787_ERNG_FLIII_NG_sec_Rot2p_complex)
   3 H2O + PAS_chr3_0787_OG_M1_G1M9 → 3 D-Glucose + PAS_chr3_0787_OG_M1_M9  (endoplasmic reticulum)

16891. PAS_chr3_0787_OG_M1_ERNG_FLIV_NG_Mns1p_complex ER demanosylation I (PAS_chr3_0787_ERNG_FLIV_NG_sec_Mns1p_complex)
   3 H2O + PAS_chr3_0787_OG_M1_M9 → 3 D-Mannose + PAS_chr3_0787_OG_M1_M8  (endoplasmic reticulum)

16892. PAS_chr3_0787_OG_M1_M8_COPII_TransM_ERGL1B_sec_Sec12p_Sar1p_Sec23p_Sec24p_Bet1p_Bos1p_complex Pre budding complex forming for soluble proteins (PAS_chr3_0787_COPII_TransM_ERGL1B_sec_Sec12p_Sar1p_Sec23p_Sec24p_Bet1p_Bos1p_complex)
   H2O + GTP + PAS_chr3_0787_OG_M1_M8 → Phosphate + H+ + GDP + PAS_chr3_0787_OG_M1_M8_COP_coated  (endoplasmic reticulum)

16893. PAS_chr3_0787_OG_M1_M8_COPII_TransM_ERGL1B_sec_Sec12p_Sar1p_Shl23p_Lst1p_Bet1p_Bos1p_complex Pre budding complex forming for soluble proteins (PAS_chr3_0787_COPII_TransM_ERGL1B_sec_Sec12p_Sar1p_Shl23p_Lst1p_Bet1p_Bos1p_complex)
   H2O + GTP + PAS_chr3_0787_OG_M1_M8 → Phosphate + H+ + GDP + PAS_chr3_0787_OG_M1_M8_COP_coated  (endoplasmic reticulum)

16894. PAS chr3 0787 OG M1 M9 ERAD misfold sec Kar2p complex (PAS_chr3_0787_misfold_ERAD_sec_Kar2p_complex)
   14 ATP + 14 H2O + PAS_chr3_0787_OG_M1_M9 → 14 ADP + 14 Phosphate + 14 H+ + PAS_chr3_0787_OG_M1_M9_misf  (endoplasmic reticulum)

16895. PAS chr3 0787 OG M1 M9 ERAD2B (PAS_chr3_0787_ERAD2B)
   PAS_chr3_0787_OG_M1_M9_misf → PAS_chr3_0787_OG_M1_M9_misf_G1  (endoplasmic reticulum)

16896. PAS_chr3_0787_OG_M1_M9_ER demanosylation_s_ERAD3A_sec_Mns1p_complex (PAS_chr3_0787_ERAD3A_sec_Mns1p_complex)
   3 H2O + PAS_chr3_0787_OG_M1_M9_misf_G1 → 3 D-Mannose + PAS_chr3_0787_OG_M1_M9_misf_G2  (endoplasmic reticulum)

16897. PAS_chr3_0787_OG_M1_M9_ERNG_FL_NG_Htm1p_Pdi1P complex ER demanosylation (PAS_chr3_0787_ERAD4A_sec_Mnl1p_Pdi1p_complex)
   3 H2O + PAS_chr3_0787_OG_M1_M9_misf_G2 → 3 D-Mannose + PAS_chr3_0787_OG_M1_M9_misf_G3  (endoplasmic reticulum)

16898. PAS chr3 0787 OG M1 M9 GPImisfoldII (PAS_chr3_0787_ERAD5B)
   PAS_chr3_0787_OG_M1_M9_misf_G3 → PAS_chr3_0787_OG_M1_M9_misf_G4  (endoplasmic reticulum)

16899. PAS chr3 0787 OG M1 M9 sec Ubc6p Ubc7p Hrd1p Hrd3p Der1p complex (PAS_chr3_0787_ERADM_sec_Ubc6p_Ubc7p_Hrd1p_Hrd3p_Der1p_complex)
   PAS_chr3_0787_OG_M1_M9_misf_G4 → PAS_chr3_0787_OG_M1_M9_misf_G5  (endoplasmic reticulum)

16900. PAS chr3 0787 OG M1 M9 ERADM2 sec Ubc6p Ubc7p Doa10p complex (PAS_chr3_0787_ERADM2_sec_Ubc6p_Ubc7p_Doa10p_complex)
   PAS_chr3_0787_OG_M1_M9_misf_G4 → PAS_chr3_0787_OG_M1_M9_misf_G5  (endoplasmic reticulum)

16901. PAS chr3 0787 OG M1 M9 cycle accumulation (PAS_chr3_0787_cycle_accumulation)
   PAS_chr3_0787_OG_M1_M9_misf → PAS_chr3_0787_OG_M1_M9_misf2  (endoplasmic reticulum)

16902. PAS chr3 0787 OG M1 M9 cycle accumulation sec acc kar2p complex (PAS_chr3_0787_cycle_accumulation_sec_acc_Kar2p_complex)
   140 ATP + 140 H2O + PAS_chr3_0787_OG_M1_M9_misf2 → 140 ADP + 140 Phosphate + 140 H+ + PAS_chr3_0787_OG_M1_M9_misfolding_acc  (endoplasmic reticulum)

16903. PAS_chr3_0856 folding into c (PAS_chr3_0856_folding_c)
   PAS_chr3_0856_peptide → PAS_chr3_0856_folding  (cytoplasm)

16904. PAS_chr3_0856 Misfolding (PAS_chr3_0856_misfold_c)
   PAS_chr3_0856_folding → PAS_chr3_0856_misfolding  (cytoplasm)

16905. PAS_chr3_0856 Misfolding (PAS_chr3_0856_degradation_misfolding_c)
   PAS_chr3_0856_misfolding → PAS_chr3_0856_subunit  (cytoplasm)

16906. r_PAS_chr3_0856_subunit_degradation
   1337 H2O + 1337 ATP + PAS_chr3_0856_subunit → 1337 H+ + 1337 Phosphate + 49 L-Glutamine + 76 L-Glutamate + 1337 ADP + 11 L-Methionine + 71 L-Serine + 67 L-Alanine + 76 L-Aspartate + 63 Glycine + 55 L-Asparagine + 28 L-Arginine + 8 L-Tryptophan + 56 L-Phenylalanine + 81 L-Lysine + 31 L-Tyrosine + 49 L-Threonine + 9 L-Cysteine + 106 L-Leucine + 19 L-Histidine + 58 L-Valine + 53 L-Proline + 64 L-Isoleucine  (cytoplasm)

16907. PAS_chr3_0924 folding into c (PAS_chr3_0924_folding_c)
   PAS_chr3_0924_peptide → PAS_chr3_0924_folding  (cytoplasm)

16908. PAS_chr3_0924 Misfolding (PAS_chr3_0924_misfold_c)
   PAS_chr3_0924_folding → PAS_chr3_0924_misfolding  (cytoplasm)

16909. PAS_chr3_0924 Misfolding (PAS_chr3_0924_degradation_misfolding_c)
   PAS_chr3_0924_misfolding → PAS_chr3_0924_subunit  (cytoplasm)

16910. r_PAS_chr3_0924_subunit_degradation
   217 H2O + 217 ATP + PAS_chr3_0924_subunit → 217 H+ + 217 Phosphate + 6 L-Glutamine + 13 L-Glutamate + 217 ADP + 4 L-Methionine + 11 L-Serine + 9 L-Alanine + 12 L-Aspartate + 8 Glycine + 6 L-Asparagine + 9 L-Arginine + 3 L-Tryptophan + 6 L-Phenylalanine + 10 L-Lysine + 6 L-Tyrosine + 4 L-Threonine + 3 L-Cysteine + 17 L-Leucine + 2 L-Histidine + 9 L-Valine + 20 L-Proline + 10 L-Isoleucine  (cytoplasm)

16911. PAS_chr3_0990 folding into c (PAS_chr3_0990_folding_c)
   PAS_chr3_0990_peptide → PAS_chr3_0990_folding  (cytoplasm)

16912. PAS_chr3_0990 Misfolding (PAS_chr3_0990_misfold_c)
   PAS_chr3_0990_folding → PAS_chr3_0990_misfolding  (cytoplasm)

16913. PAS_chr3_0990 Misfolding (PAS_chr3_0990_degradation_misfolding_c)
   PAS_chr3_0990_misfolding → PAS_chr3_0990_subunit  (cytoplasm)

16914. r_PAS_chr3_0990_subunit_degradation
   858 H2O + 858 ATP + PAS_chr3_0990_subunit → 858 H+ + 858 Phosphate + 28 L-Glutamine + 68 L-Glutamate + 858 ADP + 12 L-Methionine + 64 L-Serine + 28 L-Alanine + 51 L-Aspartate + 20 Glycine + 46 L-Asparagine + 29 L-Arginine + 4 L-Tryptophan + 26 L-Phenylalanine + 54 L-Lysine + 10 L-Tyrosine + 39 L-Threonine + L-Cysteine + 56 L-Leucine + 10 L-Histidine + 44 L-Valine + 27 L-Proline + 44 L-Isoleucine  (cytoplasm)

16915. PAS_chr3_1014_Post_translation_PSTA_sec_RAC_complex
   PAS_chr3_1014_peptide → PAS_chr3_1014_translocate_1  (cytoplasm)

16916. PAS_chr3_1014_Post_translation_PSTA_sec_Ssa1_Ydj1_Snl1_complex
   H2O + ATP + PAS_chr3_1014_translocate_1 → H+ + Phosphate + ADP + PAS_chr3_1014_translocate_2  (cytoplasm)

16917. PAS_chr3_1014_Post_translation_PSTA_sec_SEC61SEC63C_complex
   PAS_chr3_1014_translocate_2 → PAS_chr3_1014_translocate_3  (cytoplasm)

16918. PAS_chr3_1018 signal peptide recognition (PAS_chr3_1018_co_translation_TC_sec_SRPC_complex)
   PAS_chr3_1018_peptide → PAS_chr3_1018_translocate_1  (cytoplasm)

16919. PAS_chr3_1018 signal peptide recognition (PAS_chr3_1018_co_translation_TC_sec_SRC_complex)
   PAS_chr3_1018_translocate_1 → PAS_chr3_1018_translocate_2  (cytoplasm)

16920. Biding of PAS_chr3_1018-SRPC-SRC to the translocator SEC61C SRCPC and SRC dissociation (PAS_chr3_1018_co_translation_TC_sec_SEC61C_complex)
   2 H2O + 2 GTP + PAS_chr3_1018_translocate_2 → H+ + 2 Phosphate + 2 GDP + PAS_chr3_1018_translocate_3  (cytoplasm)

16921. Biding of PAS_chr3_1018-SRPC-SRC to the translocator SEC61C alternative SRCPC and SRC dissociation (PAS_chr3_1018_co_translation_TC_sec_SSH1C_complex)
   2 H2O + 2 GTP + PAS_chr3_1018_translocate_2 → H+ + 2 Phosphate + 2 GDP + PAS_chr3_1018_translocate_3  (cytoplasm)

16922. PAS_chr3_1018_OG_EROG_Pmt2p_Pmt5p_Pmt1p_Pmt6p_Pmt4p_complex ER O-glycosylation (PAS_chr3_1018_OG_EROG_sec_Pmt2p_Pmt5p_Pmt1p_Pmt6p_Pmt4p_complex)
   Dolichyl phosphate D-mannose + PAS_chr3_1018 → Dolichyl phosphate + PAS_chr3_1018_OG_M1  (endoplasmic reticulum)

16923. PAS_chr3_1018_OG_M1_ERNG_NG_OSTC_complex ER N-glycosylation (PAS_chr3_1018_ERNG_NG_sec_OSTC_complex)
   3 (Glc)3(GlcNAc)2(Man)9(PP-Dol)1 + PAS_chr3_1018_OG_M1 → 3 Dolichyl phosphate + PAS_chr3_1018_OG_M1_G3M9  (endoplasmic reticulum)

16924. PAS_chr3_1018_OG_M1_ERNG_FLI_NG_Cwh41p_complex ER Glycan trimming I (PAS_chr3_1018_ERNG_FLI_NG_sec_Cwh41p_complex)
   3 H2O + PAS_chr3_1018_OG_M1_G3M9 → 3 D-Glucose + PAS_chr3_1018_OG_M1_G2M9  (endoplasmic reticulum)

16925. PAS_chr3_1018_OG_M1_ERNG_FLII_NG_Rot2p_complex ER Glycan trimming II (PAS_chr3_1018_ERNG_FLII_NG_sec_Rot2p_complex)
   3 H2O + PAS_chr3_1018_OG_M1_G2M9 → 3 D-Glucose + PAS_chr3_1018_OG_M1_G1M9  (endoplasmic reticulum)

16926. PAS_chr3_1018_OG_M1_ERNG_FLIII_NG_Rot2p_complex ER Glycan trimming III (PAS_chr3_1018_ERNG_FLIII_NG_sec_Rot2p_complex)
   3 H2O + PAS_chr3_1018_OG_M1_G1M9 → 3 D-Glucose + PAS_chr3_1018_OG_M1_M9  (endoplasmic reticulum)

16927. PAS_chr3_1018_OG_M1_ERNG_FLIV_NG_Mns1p_complex ER demanosylation I (PAS_chr3_1018_ERNG_FLIV_NG_sec_Mns1p_complex)
   3 H2O + PAS_chr3_1018_OG_M1_M9 → 3 D-Mannose + PAS_chr3_1018_OG_M1_M8  (endoplasmic reticulum)

16928. PAS_chr3_1018_OG_M1_M8_COPII_TransM_ERGL1B_sec_Sec12p_Sar1p_Sec23p_Sec24p_Bet1p_Bos1p_complex Pre budding complex forming for soluble proteins (PAS_chr3_1018_COPII_TransM_ERGL1B_sec_Sec12p_Sar1p_Sec23p_Sec24p_Bet1p_Bos1p_complex)
   H2O + GTP + PAS_chr3_1018_OG_M1_M8 → Phosphate + H+ + GDP + PAS_chr3_1018_OG_M1_M8_COP_coated  (endoplasmic reticulum)

16929. PAS_chr3_1018_OG_M1_M8_COPII_TransM_ERGL1B_sec_Sec12p_Sar1p_Shl23p_Lst1p_Bet1p_Bos1p_complex Pre budding complex forming for soluble proteins (PAS_chr3_1018_COPII_TransM_ERGL1B_sec_Sec12p_Sar1p_Shl23p_Lst1p_Bet1p_Bos1p_complex)
   H2O + GTP + PAS_chr3_1018_OG_M1_M8 → Phosphate + H+ + GDP + PAS_chr3_1018_OG_M1_M8_COP_coated  (endoplasmic reticulum)

16930. PAS chr3 1018 OG M1 M9 ERAD misfold sec Kar2p complex (PAS_chr3_1018_misfold_ERAD_sec_Kar2p_complex)
   17 ATP + 17 H2O + PAS_chr3_1018_OG_M1_M9 → 17 ADP + 17 Phosphate + 17 H+ + PAS_chr3_1018_OG_M1_M9_misf  (endoplasmic reticulum)

16931. PAS chr3 1018 OG M1 M9 ERAD2B (PAS_chr3_1018_ERAD2B)
   PAS_chr3_1018_OG_M1_M9_misf → PAS_chr3_1018_OG_M1_M9_misf_G1  (endoplasmic reticulum)

16932. PAS_chr3_1018_OG_M1_M9_ER demanosylation_s_ERAD3A_sec_Mns1p_complex (PAS_chr3_1018_ERAD3A_sec_Mns1p_complex)
   3 H2O + PAS_chr3_1018_OG_M1_M9_misf_G1 → 3 D-Mannose + PAS_chr3_1018_OG_M1_M9_misf_G2  (endoplasmic reticulum)

16933. PAS_chr3_1018_OG_M1_M9_ERNG_FL_NG_Htm1p_Pdi1P complex ER demanosylation (PAS_chr3_1018_ERAD4A_sec_Mnl1p_Pdi1p_complex)
   3 H2O + PAS_chr3_1018_OG_M1_M9_misf_G2 → 3 D-Mannose + PAS_chr3_1018_OG_M1_M9_misf_G3  (endoplasmic reticulum)

16934. PAS chr3 1018 OG M1 M9 GPImisfoldII (PAS_chr3_1018_ERAD5B)
   PAS_chr3_1018_OG_M1_M9_misf_G3 → PAS_chr3_1018_OG_M1_M9_misf_G4  (endoplasmic reticulum)

16935. PAS chr3 1018 OG M1 M9 sec Ubc6p Ubc7p Hrd1p Hrd3p Der1p complex (PAS_chr3_1018_ERADM_sec_Ubc6p_Ubc7p_Hrd1p_Hrd3p_Der1p_complex)
   PAS_chr3_1018_OG_M1_M9_misf_G4 → PAS_chr3_1018_OG_M1_M9_misf_G5  (endoplasmic reticulum)

16936. PAS chr3 1018 OG M1 M9 ERADM2 sec Ubc6p Ubc7p Doa10p complex (PAS_chr3_1018_ERADM2_sec_Ubc6p_Ubc7p_Doa10p_complex)
   PAS_chr3_1018_OG_M1_M9_misf_G4 → PAS_chr3_1018_OG_M1_M9_misf_G5  (endoplasmic reticulum)

16937. PAS chr3 1018 OG M1 M9 cycle accumulation (PAS_chr3_1018_cycle_accumulation)
   PAS_chr3_1018_OG_M1_M9_misf → PAS_chr3_1018_OG_M1_M9_misf2  (endoplasmic reticulum)

16938. PAS chr3 1018 OG M1 M9 cycle accumulation sec acc kar2p complex (PAS_chr3_1018_cycle_accumulation_sec_acc_Kar2p_complex)
   170 ATP + 170 H2O + PAS_chr3_1018_OG_M1_M9_misf2 → 170 ADP + 170 Phosphate + 170 H+ + PAS_chr3_1018_OG_M1_M9_misfolding_acc  (endoplasmic reticulum)

16939. PAS_chr3_1098 folding into c (PAS_chr3_1098_folding_c)
   PAS_chr3_1098_peptide → PAS_chr3_1098_folding  (cytoplasm)

16940. PAS_chr3_1098 Misfolding (PAS_chr3_1098_misfold_c)
   PAS_chr3_1098_folding → PAS_chr3_1098_misfolding  (cytoplasm)

16941. PAS_chr3_1098 Misfolding (PAS_chr3_1098_degradation_misfolding_c)
   PAS_chr3_1098_misfolding → PAS_chr3_1098_subunit  (cytoplasm)

16942. r_PAS_chr3_1098_subunit_degradation
   247 H2O + 247 ATP + PAS_chr3_1098_subunit → 247 H+ + 247 Phosphate + 9 L-Glutamine + 13 L-Glutamate + 247 ADP + 4 L-Methionine + 13 L-Serine + 7 L-Alanine + 12 L-Aspartate + 11 Glycine + 12 L-Asparagine + 8 L-Arginine + 2 L-Tryptophan + 6 L-Phenylalanine + 9 L-Lysine + 8 L-Tyrosine + 15 L-Threonine + 4 L-Cysteine + 22 L-Leucine + 5 L-Histidine + 14 L-Valine + 5 L-Proline + 12 L-Isoleucine  (cytoplasm)

16943. PAS_chr3_1259_Post_translation_PSTA_sec_RAC_complex
   PAS_chr3_1259_peptide → PAS_chr3_1259_translocate_1  (cytoplasm)

16944. PAS_chr3_1259_Post_translation_PSTA_sec_Ssa1_Ydj1_Snl1_complex
   H2O + ATP + PAS_chr3_1259_translocate_1 → H+ + Phosphate + ADP + PAS_chr3_1259_translocate_2  (cytoplasm)

16945. PAS_chr3_1259_Post_translation_PSTA_sec_SEC61SEC63C_complex
   PAS_chr3_1259_translocate_2 → PAS_chr3_1259_translocate_3  (cytoplasm)

16946. PAS_chr3_1259_ERNG_NG_OSTC_complex ER N-glycosylation (PAS_chr3_1259_ERNG_NG_sec_OSTC_complex)
   (Glc)3(GlcNAc)2(Man)9(PP-Dol)1 + PAS_chr3_1259 → Dolichyl phosphate + PAS_chr3_1259_G3M9  (endoplasmic reticulum)

16947. PAS_chr3_1259_ERNG_FLI_NG_Cwh41p_complex ER Glycan trimming I (PAS_chr3_1259_ERNG_FLI_NG_sec_Cwh41p_complex)
   H2O + PAS_chr3_1259_G3M9 → D-Glucose + PAS_chr3_1259_G2M9  (endoplasmic reticulum)

16948. PAS_chr3_1259_ERNG_FLII_NG_Rot2p_complex ER Glycan trimming II (PAS_chr3_1259_ERNG_FLII_NG_sec_Rot2p_complex)
   H2O + PAS_chr3_1259_G2M9 → D-Glucose + PAS_chr3_1259_G1M9  (endoplasmic reticulum)

16949. PAS_chr3_1259_ERNG_FLIII_NG_Rot2p_complex ER Glycan trimming III (PAS_chr3_1259_ERNG_FLIII_NG_sec_Rot2p_complex)
   H2O + PAS_chr3_1259_G1M9 → D-Glucose + PAS_chr3_1259_M9  (endoplasmic reticulum)

16950. PAS_chr3_1259_ERNG_FLIV_NG_Mns1p_complex ER demanosylation I (PAS_chr3_1259_ERNG_FLIV_NG_sec_Mns1p_complex)
   H2O + PAS_chr3_1259_M9 → D-Mannose + PAS_chr3_1259_M8  (endoplasmic reticulum)

16951. PAS_chr3_1259_M8_COPII_TransM_ERGL1B_sec_Sec12p_Sar1p_Sec23p_Sec24p_Bet1p_Bos1p_complex Pre budding complex forming for soluble proteins (PAS_chr3_1259_COPII_TransM_ERGL1B_sec_Sec12p_Sar1p_Sec23p_Sec24p_Bet1p_Bos1p_complex)
   H2O + GTP + PAS_chr3_1259_M8 → Phosphate + H+ + GDP + PAS_chr3_1259_M8_COP_coated  (endoplasmic reticulum)

16952. PAS_chr3_1259_M8_COPII_TransM_ERGL1B_sec_Sec12p_Sar1p_Shl23p_Lst1p_Bet1p_Bos1p_complex Pre budding complex forming for soluble proteins (PAS_chr3_1259_COPII_TransM_ERGL1B_sec_Sec12p_Sar1p_Shl23p_Lst1p_Bet1p_Bos1p_complex)
   H2O + GTP + PAS_chr3_1259_M8 → Phosphate + H+ + GDP + PAS_chr3_1259_M8_COP_coated  (endoplasmic reticulum)

16953. PAS chr3 1259 M9 ERAD misfold sec Kar2p complex (PAS_chr3_1259_misfold_ERAD_sec_Kar2p_complex)
   7 ATP + 7 H2O + PAS_chr3_1259_M9 → 7 ADP + 7 Phosphate + 7 H+ + PAS_chr3_1259_M9_misf  (endoplasmic reticulum)

16954. PAS chr3 1259 M9 ERAD2B (PAS_chr3_1259_ERAD2B)
   PAS_chr3_1259_M9_misf → PAS_chr3_1259_M9_misf_G1  (endoplasmic reticulum)

16955. PAS_chr3_1259_M9_ER demanosylation_s_ERAD3A_sec_Mns1p_complex (PAS_chr3_1259_ERAD3A_sec_Mns1p_complex)
   H2O + PAS_chr3_1259_M9_misf_G1 → D-Mannose + PAS_chr3_1259_M9_misf_G2  (endoplasmic reticulum)

16956. PAS_chr3_1259_M9_ERNG_FL_NG_Htm1p_Pdi1P complex ER demanosylation (PAS_chr3_1259_ERAD4A_sec_Mnl1p_Pdi1p_complex)
   H2O + PAS_chr3_1259_M9_misf_G2 → D-Mannose + PAS_chr3_1259_M9_misf_G3  (endoplasmic reticulum)

16957. PAS chr3 1259 M9 GPImisfoldII (PAS_chr3_1259_ERAD5B)
   PAS_chr3_1259_M9_misf_G3 → PAS_chr3_1259_M9_misf_G4  (endoplasmic reticulum)

16958. PAS chr3 1259 M9 sec Ubc6p Ubc7p Hrd1p Hrd3p Der1p complex (PAS_chr3_1259_ERADM_sec_Ubc6p_Ubc7p_Hrd1p_Hrd3p_Der1p_complex)
   PAS_chr3_1259_M9_misf_G4 → PAS_chr3_1259_M9_misf_G5  (endoplasmic reticulum)

16959. PAS chr3 1259 M9 ERADM2 sec Ubc6p Ubc7p Doa10p complex (PAS_chr3_1259_ERADM2_sec_Ubc6p_Ubc7p_Doa10p_complex)
   PAS_chr3_1259_M9_misf_G4 → PAS_chr3_1259_M9_misf_G5  (endoplasmic reticulum)

16960. PAS chr3 1259 M9 cycle accumulation (PAS_chr3_1259_cycle_accumulation)
   PAS_chr3_1259_M9_misf → PAS_chr3_1259_M9_misf2  (endoplasmic reticulum)

16961. PAS chr3 1259 M9 cycle accumulation sec acc kar2p complex (PAS_chr3_1259_cycle_accumulation_sec_acc_Kar2p_complex)
   70 ATP + 70 H2O + PAS_chr3_1259_M9_misf2 → 70 ADP + 70 Phosphate + 70 H+ + PAS_chr3_1259_M9_misfolding_acc  (endoplasmic reticulum)

16962. PAS_chr4_0078 folding into c (PAS_chr4_0078_folding_c)
   PAS_chr4_0078_peptide → PAS_chr4_0078_folding  (cytoplasm)

16963. PAS_chr4_0078 Misfolding (PAS_chr4_0078_misfold_c)
   PAS_chr4_0078_folding → PAS_chr4_0078_misfolding  (cytoplasm)

16964. PAS_chr4_0078 Misfolding (PAS_chr4_0078_degradation_misfolding_c)
   PAS_chr4_0078_misfolding → PAS_chr4_0078_subunit  (cytoplasm)

16965. r_PAS_chr4_0078_subunit_degradation
   943 H2O + 943 ATP + PAS_chr4_0078_subunit → 943 H+ + 943 Phosphate + 44 L-Glutamine + 47 L-Glutamate + 943 ADP + 15 L-Methionine + 72 L-Serine + 35 L-Alanine + 48 L-Aspartate + 24 Glycine + 43 L-Asparagine + 38 L-Arginine + 5 L-Tryptophan + 29 L-Phenylalanine + 60 L-Lysine + 13 L-Tyrosine + 41 L-Threonine + 6 L-Cysteine + 85 L-Leucine + 21 L-Histidine + 31 L-Valine + 24 L-Proline + 46 L-Isoleucine  (cytoplasm)

16966. PAS_chr4_0088 folding into c (PAS_chr4_0088_folding_c)
   PAS_chr4_0088_peptide → PAS_chr4_0088_folding  (cytoplasm)

16967. PAS_chr4_0088 Misfolding (PAS_chr4_0088_misfold_c)
   PAS_chr4_0088_folding → PAS_chr4_0088_misfolding  (cytoplasm)

16968. PAS_chr4_0088 Misfolding (PAS_chr4_0088_degradation_misfolding_c)
   PAS_chr4_0088_misfolding → PAS_chr4_0088_subunit  (cytoplasm)

16969. r_PAS_chr4_0088_subunit_degradation
   1825 H2O + 1825 ATP + PAS_chr4_0088_subunit → 1825 H+ + 1825 Phosphate + 79 L-Glutamine + 172 L-Glutamate + 1825 ADP + 23 L-Methionine + 123 L-Serine + 59 L-Alanine + 90 L-Aspartate + 47 Glycine + 76 L-Asparagine + 51 L-Arginine + 4 L-Tryptophan + 42 L-Phenylalanine + 106 L-Lysine + 35 L-Tyrosine + 69 L-Threonine + 12 L-Cysteine + 189 L-Leucine + 22 L-Histidine + 70 L-Valine + 43 L-Proline + 93 L-Isoleucine  (cytoplasm)

16970. PAS_chr4_0103_Post_translation_PSTA_sec_RAC_complex
   PAS_chr4_0103_peptide → PAS_chr4_0103_translocate_1  (cytoplasm)

16971. PAS_chr4_0103_Post_translation_PSTA_sec_Ssa1_Ydj1_Snl1_complex
   H2O + ATP + PAS_chr4_0103_translocate_1 → H+ + Phosphate + ADP + PAS_chr4_0103_translocate_2  (cytoplasm)

16972. PAS_chr4_0103_Post_translation_PSTA_sec_SEC61SEC63C_complex
   PAS_chr4_0103_translocate_2 → PAS_chr4_0103_translocate_3  (cytoplasm)

16973. PAS_chr4_0156_Post_translation_PSTA_sec_RAC_complex
   PAS_chr4_0156_peptide → PAS_chr4_0156_translocate_1  (cytoplasm)

16974. PAS_chr4_0156_Post_translation_PSTA_sec_Ssa1_Ydj1_Snl1_complex
   H2O + ATP + PAS_chr4_0156_translocate_1 → H+ + Phosphate + ADP + PAS_chr4_0156_translocate_2  (cytoplasm)

16975. PAS_chr4_0156_Post_translation_PSTA_sec_SEC61SEC63C_complex
   PAS_chr4_0156_translocate_2 → PAS_chr4_0156_translocate_3  (cytoplasm)

16976. PAS_chr4_0156_OG_EROG_Pmt2p_Pmt5p_Pmt1p_Pmt6p_Pmt4p_complex ER O-glycosylation (PAS_chr4_0156_OG_EROG_sec_Pmt2p_Pmt5p_Pmt1p_Pmt6p_Pmt4p_complex)
   2 Dolichyl phosphate D-mannose + PAS_chr4_0156 → 2 Dolichyl phosphate + PAS_chr4_0156_OG_M1  (endoplasmic reticulum)

16977. PAS chr4 0156 OG M1 ERAD misfold sec Kar2p complex (PAS_chr4_0156_misfold_ERAD_sec_Kar2p_complex)
   13 ATP + 13 H2O + PAS_chr4_0156_OG_M1 → 13 ADP + 13 Phosphate + 13 H+ + PAS_chr4_0156_OG_M1_misf  (endoplasmic reticulum)

16978. PAS chr4 0156 OG M1 ERAD2B (PAS_chr4_0156_ERAD2B)
   PAS_chr4_0156_OG_M1_misf → PAS_chr4_0156_OG_M1_misf_G1  (endoplasmic reticulum)

16979. PAS_chr4_0156_OG_M1_ER no real function3 (PAS_chr4_0156_ERAD3B)
   PAS_chr4_0156_OG_M1_misf_G1 → PAS_chr4_0156_OG_M1_misf_G2  (endoplasmic reticulum)

16980. PAS_chr4_0156_OG_M1_ER no real function4 (PAS_chr4_0156_ERAD4B)
   PAS_chr4_0156_OG_M1_misf_G2 → PAS_chr4_0156_OG_M1_misf_G3  (endoplasmic reticulum)

16981. PAS chr4 0156 OG M1 GPImisfoldII (PAS_chr4_0156_ERAD5B)
   PAS_chr4_0156_OG_M1_misf_G3 → PAS_chr4_0156_OG_M1_misf_G4  (endoplasmic reticulum)

16982. PAS chr4 0156 OG M1 sec Ubc6p Ubc7p Hrd1p Hrd3p Der1p complex (PAS_chr4_0156_ERADM_sec_Ubc6p_Ubc7p_Hrd1p_Hrd3p_Der1p_complex)
   PAS_chr4_0156_OG_M1_misf_G4 → PAS_chr4_0156_OG_M1_misf_G5  (endoplasmic reticulum)

16983. PAS chr4 0156 OG M1 ERADM2 sec Ubc6p Ubc7p Doa10p complex (PAS_chr4_0156_ERADM2_sec_Ubc6p_Ubc7p_Doa10p_complex)
   PAS_chr4_0156_OG_M1_misf_G4 → PAS_chr4_0156_OG_M1_misf_G5  (endoplasmic reticulum)

16984. PAS chr4 0156 OG M1 cycle accumulation (PAS_chr4_0156_cycle_accumulation)
   PAS_chr4_0156_OG_M1_misf → PAS_chr4_0156_OG_M1_misf2  (endoplasmic reticulum)

16985. PAS chr4 0156 OG M1 cycle accumulation sec acc kar2p complex (PAS_chr4_0156_cycle_accumulation_sec_acc_Kar2p_complex)
   130 ATP + 130 H2O + PAS_chr4_0156_OG_M1_misf2 → 130 ADP + 130 Phosphate + 130 H+ + PAS_chr4_0156_OG_M1_misfolding_acc  (endoplasmic reticulum)

16986. PAS_chr4_0156_OG_M1_COPII_TransM_ERGL1B_sec_Sec12p_Sar1p_Sec23p_Sec24p_Bet1p_Bos1p_complex Pre budding complex forming for soluble proteins (PAS_chr4_0156_COPII_TransM_ERGL1B_sec_Sec12p_Sar1p_Sec23p_Sec24p_Bet1p_Bos1p_complex)
   H2O + GTP + PAS_chr4_0156_OG_M1 → Phosphate + H+ + GDP + PAS_chr4_0156_OG_M1_COP_coated  (endoplasmic reticulum)

16987. PAS_chr4_0156_OG_M1_COPII_TransM_ERGL1B_sec_Sec12p_Sar1p_Shl23p_Lst1p_Bet1p_Bos1p_complex Pre budding complex forming for soluble proteins (PAS_chr4_0156_COPII_TransM_ERGL1B_sec_Sec12p_Sar1p_Shl23p_Lst1p_Bet1p_Bos1p_complex)
   H2O + GTP + PAS_chr4_0156_OG_M1 → Phosphate + H+ + GDP + PAS_chr4_0156_OG_M1_COP_coated  (endoplasmic reticulum)

16988. PAS_chr4_0225 folding into c (PAS_chr4_0225_folding_c)
   PAS_chr4_0225_peptide → PAS_chr4_0225_folding  (cytoplasm)

16989. PAS_chr4_0225 Misfolding (PAS_chr4_0225_misfold_c)
   PAS_chr4_0225_folding → PAS_chr4_0225_misfolding  (cytoplasm)

16990. PAS_chr4_0225 Misfolding (PAS_chr4_0225_degradation_misfolding_c)
   PAS_chr4_0225_misfolding → PAS_chr4_0225_subunit  (cytoplasm)

16991. r_PAS_chr4_0225_subunit_degradation
   1179 H2O + 1179 ATP + PAS_chr4_0225_subunit → 1179 H+ + 1179 Phosphate + 25 L-Glutamine + 69 L-Glutamate + 1179 ADP + 17 L-Methionine + 95 L-Serine + 65 L-Alanine + 52 L-Aspartate + 34 Glycine + 49 L-Asparagine + 33 L-Arginine + 2 L-Tryptophan + 47 L-Phenylalanine + 57 L-Lysine + 25 L-Tyrosine + 50 L-Threonine + 11 L-Cysteine + 96 L-Leucine + 17 L-Histidine + 74 L-Valine + 29 L-Proline + 61 L-Isoleucine  (cytoplasm)

16992. PAS_chr4_0261 signal peptide recognition (PAS_chr4_0261_co_translation_TC_sec_SRPC_complex)
   PAS_chr4_0261_peptide → PAS_chr4_0261_translocate_1  (cytoplasm)

16993. PAS_chr4_0261 signal peptide recognition (PAS_chr4_0261_co_translation_TC_sec_SRC_complex)
   PAS_chr4_0261_translocate_1 → PAS_chr4_0261_translocate_2  (cytoplasm)

16994. Biding of PAS_chr4_0261-SRPC-SRC to the translocator SEC61C SRCPC and SRC dissociation (PAS_chr4_0261_co_translation_TC_sec_SEC61C_complex)
   2 H2O + 2 GTP + PAS_chr4_0261_translocate_2 → H+ + 2 Phosphate + 2 GDP + PAS_chr4_0261_translocate_3  (cytoplasm)

16995. Biding of PAS_chr4_0261-SRPC-SRC to the translocator SEC61C alternative SRCPC and SRC dissociation (PAS_chr4_0261_co_translation_TC_sec_SSH1C_complex)
   2 H2O + 2 GTP + PAS_chr4_0261_translocate_2 → H+ + 2 Phosphate + 2 GDP + PAS_chr4_0261_translocate_3  (cytoplasm)

16996. PAS_chr4_0297 folding into c (PAS_chr4_0297_folding_c)
   PAS_chr4_0297_peptide → PAS_chr4_0297_folding  (cytoplasm)

16997. PAS_chr4_0297 Misfolding (PAS_chr4_0297_misfold_c)
   PAS_chr4_0297_folding → PAS_chr4_0297_misfolding  (cytoplasm)

16998. PAS_chr4_0297 Misfolding (PAS_chr4_0297_degradation_misfolding_c)
   PAS_chr4_0297_misfolding → PAS_chr4_0297_subunit  (cytoplasm)

16999. r_PAS_chr4_0297_subunit_degradation
   743 H2O + 743 ATP + PAS_chr4_0297_subunit → 743 H+ + 743 Phosphate + 33 L-Glutamine + 37 L-Glutamate + 743 ADP + 8 L-Methionine + 59 L-Serine + 37 L-Alanine + 39 L-Aspartate + 27 Glycine + 35 L-Asparagine + 22 L-Arginine + 4 L-Tryptophan + 24 L-Phenylalanine + 42 L-Lysine + 10 L-Tyrosine + 28 L-Threonine + 4 L-Cysteine + 61 L-Leucine + 9 L-Histidine + 36 L-Valine + 27 L-Proline + 31 L-Isoleucine  (cytoplasm)

17000. PAS_chr4_0322 folding into c (PAS_chr4_0322_folding_c)
   PAS_chr4_0322_peptide → PAS_chr4_0322_folding  (cytoplasm)

17001. PAS_chr4_0322 Misfolding (PAS_chr4_0322_misfold_c)
   PAS_chr4_0322_folding → PAS_chr4_0322_misfolding  (cytoplasm)

17002. PAS_chr4_0322 Misfolding (PAS_chr4_0322_degradation_misfolding_c)
   PAS_chr4_0322_misfolding → PAS_chr4_0322_subunit  (cytoplasm)

17003. r_PAS_chr4_0322_subunit_degradation
   673 H2O + 673 ATP + PAS_chr4_0322_subunit → 673 H+ + 673 Phosphate + 36 L-Glutamine + 31 L-Glutamate + 673 ADP + 47 L-Methionine + 33 L-Serine + 37 L-Alanine + 26 L-Aspartate + 51 Glycine + 25 L-Asparagine + 20 L-Arginine + 21 L-Phenylalanine + 46 L-Lysine + 6 L-Tyrosine + 23 L-Threonine + 4 L-Cysteine + 34 L-Leucine + 3 L-Histidine + 31 L-Valine + 14 L-Proline + 31 L-Isoleucine  (cytoplasm)

17004. PAS_chr4_0395_Post_translation_PSTA_sec_RAC_complex
   PAS_chr4_0395_peptide → PAS_chr4_0395_translocate_1  (cytoplasm)

17005. PAS_chr4_0395_Post_translation_PSTA_sec_Ssa1_Ydj1_Snl1_complex
   H2O + ATP + PAS_chr4_0395_translocate_1 → H+ + Phosphate + ADP + PAS_chr4_0395_translocate_2  (cytoplasm)

17006. PAS_chr4_0395_Post_translation_PSTA_sec_SEC61SEC63C_complex
   PAS_chr4_0395_translocate_2 → PAS_chr4_0395_translocate_3  (cytoplasm)

17007. PAS_chr4_0395_OG_EROG_Pmt2p_Pmt5p_Pmt1p_Pmt6p_Pmt4p_complex ER O-glycosylation (PAS_chr4_0395_OG_EROG_sec_Pmt2p_Pmt5p_Pmt1p_Pmt6p_Pmt4p_complex)
   Dolichyl phosphate D-mannose + PAS_chr4_0395 → Dolichyl phosphate + PAS_chr4_0395_OG_M1  (endoplasmic reticulum)

17008. PAS_chr4_0395_OG_M1_ERNG_NG_OSTC_complex ER N-glycosylation (PAS_chr4_0395_ERNG_NG_sec_OSTC_complex)
   (Glc)3(GlcNAc)2(Man)9(PP-Dol)1 + PAS_chr4_0395_OG_M1 → Dolichyl phosphate + PAS_chr4_0395_OG_M1_G3M9  (endoplasmic reticulum)

17009. PAS_chr4_0395_OG_M1_ERNG_FLI_NG_Cwh41p_complex ER Glycan trimming I (PAS_chr4_0395_ERNG_FLI_NG_sec_Cwh41p_complex)
   H2O + PAS_chr4_0395_OG_M1_G3M9 → D-Glucose + PAS_chr4_0395_OG_M1_G2M9  (endoplasmic reticulum)

17010. PAS_chr4_0395_OG_M1_ERNG_FLII_NG_Rot2p_complex ER Glycan trimming II (PAS_chr4_0395_ERNG_FLII_NG_sec_Rot2p_complex)
   H2O + PAS_chr4_0395_OG_M1_G2M9 → D-Glucose + PAS_chr4_0395_OG_M1_G1M9  (endoplasmic reticulum)

17011. PAS_chr4_0395_OG_M1_ERNG_FLIII_NG_Rot2p_complex ER Glycan trimming III (PAS_chr4_0395_ERNG_FLIII_NG_sec_Rot2p_complex)
   H2O + PAS_chr4_0395_OG_M1_G1M9 → D-Glucose + PAS_chr4_0395_OG_M1_M9  (endoplasmic reticulum)

17012. PAS_chr4_0395_OG_M1_ERNG_FLIV_NG_Mns1p_complex ER demanosylation I (PAS_chr4_0395_ERNG_FLIV_NG_sec_Mns1p_complex)
   H2O + PAS_chr4_0395_OG_M1_M9 → D-Mannose + PAS_chr4_0395_OG_M1_M8  (endoplasmic reticulum)

17013. PAS_chr4_0395_OG_M1_M8_COPII_TransM_ERGL1B_sec_Sec12p_Sar1p_Sec23p_Sec24p_Bet1p_Bos1p_complex Pre budding complex forming for soluble proteins (PAS_chr4_0395_COPII_TransM_ERGL1B_sec_Sec12p_Sar1p_Sec23p_Sec24p_Bet1p_Bos1p_complex)
   H2O + GTP + PAS_chr4_0395_OG_M1_M8 → Phosphate + H+ + GDP + PAS_chr4_0395_OG_M1_M8_COP_coated  (endoplasmic reticulum)

17014. PAS_chr4_0395_OG_M1_M8_COPII_TransM_ERGL1B_sec_Sec12p_Sar1p_Shl23p_Lst1p_Bet1p_Bos1p_complex Pre budding complex forming for soluble proteins (PAS_chr4_0395_COPII_TransM_ERGL1B_sec_Sec12p_Sar1p_Shl23p_Lst1p_Bet1p_Bos1p_complex)
   H2O + GTP + PAS_chr4_0395_OG_M1_M8 → Phosphate + H+ + GDP + PAS_chr4_0395_OG_M1_M8_COP_coated  (endoplasmic reticulum)

17015. PAS chr4 0395 OG M1 M9 ERAD misfold sec Kar2p complex (PAS_chr4_0395_misfold_ERAD_sec_Kar2p_complex)
   17 ATP + 17 H2O + PAS_chr4_0395_OG_M1_M9 → 17 ADP + 17 Phosphate + 17 H+ + PAS_chr4_0395_OG_M1_M9_misf  (endoplasmic reticulum)

17016. PAS chr4 0395 OG M1 M9 ERAD2B (PAS_chr4_0395_ERAD2B)
   PAS_chr4_0395_OG_M1_M9_misf → PAS_chr4_0395_OG_M1_M9_misf_G1  (endoplasmic reticulum)

17017. PAS_chr4_0395_OG_M1_M9_ER demanosylation_s_ERAD3A_sec_Mns1p_complex (PAS_chr4_0395_ERAD3A_sec_Mns1p_complex)
   H2O + PAS_chr4_0395_OG_M1_M9_misf_G1 → D-Mannose + PAS_chr4_0395_OG_M1_M9_misf_G2  (endoplasmic reticulum)

17018. PAS_chr4_0395_OG_M1_M9_ERNG_FL_NG_Htm1p_Pdi1P complex ER demanosylation (PAS_chr4_0395_ERAD4A_sec_Mnl1p_Pdi1p_complex)
   H2O + PAS_chr4_0395_OG_M1_M9_misf_G2 → D-Mannose + PAS_chr4_0395_OG_M1_M9_misf_G3  (endoplasmic reticulum)

17019. PAS chr4 0395 OG M1 M9 GPImisfoldII (PAS_chr4_0395_ERAD5B)
   PAS_chr4_0395_OG_M1_M9_misf_G3 → PAS_chr4_0395_OG_M1_M9_misf_G4  (endoplasmic reticulum)

17020. PAS chr4 0395 OG M1 M9 sec Ubc6p Ubc7p Hrd1p Hrd3p Der1p complex (PAS_chr4_0395_ERADM_sec_Ubc6p_Ubc7p_Hrd1p_Hrd3p_Der1p_complex)
   PAS_chr4_0395_OG_M1_M9_misf_G4 → PAS_chr4_0395_OG_M1_M9_misf_G5  (endoplasmic reticulum)

17021. PAS chr4 0395 OG M1 M9 ERADM2 sec Ubc6p Ubc7p Doa10p complex (PAS_chr4_0395_ERADM2_sec_Ubc6p_Ubc7p_Doa10p_complex)
   PAS_chr4_0395_OG_M1_M9_misf_G4 → PAS_chr4_0395_OG_M1_M9_misf_G5  (endoplasmic reticulum)

17022. PAS chr4 0395 OG M1 M9 cycle accumulation (PAS_chr4_0395_cycle_accumulation)
   PAS_chr4_0395_OG_M1_M9_misf → PAS_chr4_0395_OG_M1_M9_misf2  (endoplasmic reticulum)

17023. PAS chr4 0395 OG M1 M9 cycle accumulation sec acc kar2p complex (PAS_chr4_0395_cycle_accumulation_sec_acc_Kar2p_complex)
   170 ATP + 170 H2O + PAS_chr4_0395_OG_M1_M9_misf2 → 170 ADP + 170 Phosphate + 170 H+ + PAS_chr4_0395_OG_M1_M9_misfolding_acc  (endoplasmic reticulum)

17024. PAS_chr4_0403 signal peptide recognition (PAS_chr4_0403_co_translation_TC_sec_SRPC_complex)
   PAS_chr4_0403_peptide → PAS_chr4_0403_translocate_1  (cytoplasm)

17025. PAS_chr4_0403 signal peptide recognition (PAS_chr4_0403_co_translation_TC_sec_SRC_complex)
   PAS_chr4_0403_translocate_1 → PAS_chr4_0403_translocate_2  (cytoplasm)

17026. Biding of PAS_chr4_0403-SRPC-SRC to the translocator SEC61C SRCPC and SRC dissociation (PAS_chr4_0403_co_translation_TC_sec_SEC61C_complex)
   2 H2O + 2 GTP + PAS_chr4_0403_translocate_2 → H+ + 2 Phosphate + 2 GDP + PAS_chr4_0403_translocate_3  (cytoplasm)

17027. Biding of PAS_chr4_0403-SRPC-SRC to the translocator SEC61C alternative SRCPC and SRC dissociation (PAS_chr4_0403_co_translation_TC_sec_SSH1C_complex)
   2 H2O + 2 GTP + PAS_chr4_0403_translocate_2 → H+ + 2 Phosphate + 2 GDP + PAS_chr4_0403_translocate_3  (cytoplasm)

17028. PAS_chr4_0484 folding into c (PAS_chr4_0484_folding_c)
   PAS_chr4_0484_peptide → PAS_chr4_0484_folding  (cytoplasm)

17029. PAS_chr4_0484 Misfolding (PAS_chr4_0484_misfold_c)
   PAS_chr4_0484_folding → PAS_chr4_0484_misfolding  (cytoplasm)

17030. PAS_chr4_0484 Misfolding (PAS_chr4_0484_degradation_misfolding_c)
   PAS_chr4_0484_misfolding → PAS_chr4_0484_subunit  (cytoplasm)

17031. r_PAS_chr4_0484_subunit_degradation
   1159 H2O + 1159 ATP + PAS_chr4_0484_subunit → 1159 H+ + 1159 Phosphate + 48 L-Glutamine + 34 L-Glutamate + 1159 ADP + 22 L-Methionine + 95 L-Serine + 51 L-Alanine + 50 L-Aspartate + 52 Glycine + 35 L-Asparagine + 40 L-Arginine + 3 L-Tryptophan + 40 L-Phenylalanine + 41 L-Lysine + 29 L-Tyrosine + 51 L-Threonine + 12 L-Cysteine + 100 L-Leucine + 22 L-Histidine + 62 L-Valine + 57 L-Proline + 49 L-Isoleucine  (cytoplasm)

17032. PAS_chr4_0552 folding into c (PAS_chr4_0552_folding_c)
   PAS_chr4_0552_peptide → PAS_chr4_0552_folding  (cytoplasm)

17033. PAS_chr4_0552 Misfolding (PAS_chr4_0552_misfold_c)
   PAS_chr4_0552_folding → PAS_chr4_0552_misfolding  (cytoplasm)

17034. PAS_chr4_0552 Misfolding (PAS_chr4_0552_degradation_misfolding_c)
   PAS_chr4_0552_misfolding → PAS_chr4_0552_subunit  (cytoplasm)

17035. r_PAS_chr4_0552_subunit_degradation
   838 H2O + 838 ATP + PAS_chr4_0552_subunit → 838 H+ + 838 Phosphate + 22 L-Glutamine + 54 L-Glutamate + 838 ADP + 10 L-Methionine + 37 L-Serine + 70 L-Alanine + 46 L-Aspartate + 52 Glycine + 33 L-Asparagine + 26 L-Arginine + L-Tryptophan + 30 L-Phenylalanine + 50 L-Lysine + 10 L-Tyrosine + 47 L-Threonine + 3 L-Cysteine + 46 L-Leucine + 4 L-Histidine + 40 L-Valine + 26 L-Proline + 39 L-Isoleucine  (cytoplasm)

17036. PAS_chr4_0600 folding into c (PAS_chr4_0600_folding_c)
   PAS_chr4_0600_peptide → PAS_chr4_0600_folding  (cytoplasm)

17037. PAS_chr4_0600 Misfolding (PAS_chr4_0600_misfold_c)
   PAS_chr4_0600_folding → PAS_chr4_0600_misfolding  (cytoplasm)

17038. PAS_chr4_0600 Misfolding (PAS_chr4_0600_degradation_misfolding_c)
   PAS_chr4_0600_misfolding → PAS_chr4_0600_subunit  (cytoplasm)

17039. r_PAS_chr4_0600_subunit_degradation
   1016 H2O + 1016 ATP + PAS_chr4_0600_subunit → 1016 H+ + 1016 Phosphate + 31 L-Glutamine + 42 L-Glutamate + 1016 ADP + 14 L-Methionine + 71 L-Serine + 54 L-Alanine + 43 L-Aspartate + 40 Glycine + 40 L-Asparagine + 35 L-Arginine + 7 L-Tryptophan + 35 L-Phenylalanine + 36 L-Lysine + 36 L-Tyrosine + 61 L-Threonine + 17 L-Cysteine + 72 L-Leucine + 13 L-Histidine + 51 L-Valine + 41 L-Proline + 44 L-Isoleucine  (cytoplasm)

17040. PAS_chr4_0606_Post_translation_PSTA_sec_RAC_complex
   PAS_chr4_0606_peptide → PAS_chr4_0606_translocate_1  (cytoplasm)

17041. PAS_chr4_0606_Post_translation_PSTA_sec_Ssa1_Ydj1_Snl1_complex
   H2O + ATP + PAS_chr4_0606_translocate_1 → H+ + Phosphate + ADP + PAS_chr4_0606_translocate_2  (cytoplasm)

17042. PAS_chr4_0606_Post_translation_PSTA_sec_SEC61SEC63C_complex
   PAS_chr4_0606_translocate_2 → PAS_chr4_0606_translocate_3  (cytoplasm)

17043. PAS_chr4_0606_OG_EROG_Pmt2p_Pmt5p_Pmt1p_Pmt6p_Pmt4p_complex ER O-glycosylation (PAS_chr4_0606_OG_EROG_sec_Pmt2p_Pmt5p_Pmt1p_Pmt6p_Pmt4p_complex)
   Dolichyl phosphate D-mannose + PAS_chr4_0606 → Dolichyl phosphate + PAS_chr4_0606_OG_M1  (endoplasmic reticulum)

17044. PAS chr4 0606 OG M1 ERAD misfold sec Kar2p complex (PAS_chr4_0606_misfold_ERAD_sec_Kar2p_complex)
   26 ATP + 26 H2O + PAS_chr4_0606_OG_M1 → 26 ADP + 26 Phosphate + 26 H+ + PAS_chr4_0606_OG_M1_misf  (endoplasmic reticulum)

17045. PAS chr4 0606 OG M1 ERAD2B (PAS_chr4_0606_ERAD2B)
   PAS_chr4_0606_OG_M1_misf → PAS_chr4_0606_OG_M1_misf_G1  (endoplasmic reticulum)

17046. PAS_chr4_0606_OG_M1_ER no real function3 (PAS_chr4_0606_ERAD3B)
   PAS_chr4_0606_OG_M1_misf_G1 → PAS_chr4_0606_OG_M1_misf_G2  (endoplasmic reticulum)